Cardiolipin Biosynthesis CL(22:5(4Z,7Z,10Z,13Z,16Z)/16:0/20:3(11Z,14Z,17Z)/14:0) (SMP0313460)

Organism: Mus musculus
Category: Metabolite Pathway / Metabolic

Description
Cardiolipin (CL) is an important component of the inner mitochondrial membrane where it constitutes about 20% of the total lipid composition. It is essential for the optimal function of numerous enzymes that are involved in mitochondrial energy metabolism (Wikipedia). Cardiolipin biosynthesis occurs mainly in the mitochondria, but there also exists an alternative synthesis route for CDP-diacylglycerol that takes place in the endoplasmic reticulum. This second route may supplement this pathway. All membrane-localized enzymes are coloured dark green in the image. First, dihydroxyacetone phosphate (or glycerone phosphate) from glycolysis is used by the cytosolic enzyme glycerol-3-phosphate dehydrogenase [NAD(+)] to synthesize sn-glycerol 3-phosphate. Second, the mitochondrial outer membrane enzyme glycerol-3-phosphate acyltransferase esterifies an acyl-group to the sn-1 position of sn-glycerol 3-phosphate to form 1-acyl-sn-glycerol 3-phosphate (lysophosphatidic acid or LPA). Third, the enzyme 1-acyl-sn-glycerol-3-phosphate acyltransferase converts LPA into phosphatidic acid (PA or 1,2-diacyl-sn-glycerol 3-phosphate) by esterifying an acyl-group to the sn-2 position of the glycerol backbone. PA is then transferred to the inner mitochondrial membrane to continue cardiolipin synthesis. Fourth, magnesium-dependent phosphatidate cytidylyltransferase catalyzes the conversion of PA into CDP-diacylglycerol. Fifth, CDP-diacylglycerol--glycerol-3-phosphate 3-phosphatidyltransferase synthesizes phosphatidylglycerophosphate (PGP). Sixth, phosphatidylglycerophosphatase and protein-tyrosine phosphatase dephosphorylates PGP to form phosphatidylglycerol (PG). Last, cardiolipin synthase catalyzes the synthesis of cardiolipin by transferring a phosphatidyl group from a second CDP-diacylglycerol to PG. It requires a divalent metal cation cofactor.

Reactions among these elements
1. Cytidine triphosphate + PA(22:5(4Z,7Z,10Z,13Z,16Z)/16:0) => Pyrophosphate + CDP-DG(22:5(4Z,7Z,10Z,13Z,16Z)/16:0); catalysed by Phosphatidate cytidylyltransferase 2 (Cds2)
2. Dihydroxyacetone phosphate + NADH => Glycerol 3-phosphate + NAD; catalysed by Glycerol-3-phosphate dehydrogenase [NAD(+)], cytoplasmic (Gpd1)
3. CDP-DG(22:5(4Z,7Z,10Z,13Z,16Z)/16:0) + Glycerol 3-phosphate => PGP(22:5(4Z,7Z,10Z,13Z,16Z)/16:0) + Cytidine monophosphate; catalysed by CDP-diacylglycerol--glycerol-3-phosphate 3-phosphatidyltransferase, mitochondrial (Pgs1)
4. Osbondoyl-CoA + Glycerol 3-phosphate => Coenzyme A + LysoPA(22:5(4Z,7Z,10Z,13Z,16Z)/0:0); catalysed by Glycerol-3-phosphate acyltransferase (Gpam)

Proteins
Glycerol-3-phosphate dehydrogenase [NAD(+)], cytoplasmic (Gpd1, P13707); Glycerol-3-phosphate dehydrogenase [NAD(+)], cytoplasmic (Gpd1, Q5DTS5); 1-Acyl-sn-glycerol-3-phosphate acyltransferase epsilon (Agpat5, Q9D1E8); 1-acyl-sn-glycerol-3-phosphate acyltransferase epsilon (Agpat5, Q8CGN6); Phosphatidate cytidylyltransferase 2 (Cds2, Q99L43); Phosphatidate cytidylyltransferase 2 (Cds2, Q6NSU1); CDP-diacylglycerol--glycerol-3-phosphate 3-phosphatidyltransferase, mitochondrial (Pgs1, Q8BHF7); CDP-diacylglycerol--glycerol-3-phosphate 3-phosphatidyltransferase, mitochondrial (Pgs1, Q8R4R7); Phosphatidylglycerophosphatase and protein-tyrosine phosphatase 1 (Ptpmt1, Q66GT5); Phosphatidylglycerophosphatase and protein-tyrosine phosphatase 1 (Ptpmt1, Q9D622); Glycerol-3-phosphate acyltransferase; Cardiolipin synthase

Genes in the diagram
Gpam, Crls1

Metabolites
CDP-DG(22:5(4Z,7Z,10Z,13Z,16Z)/16:0); Coenzyme A; Cytidine monophosphate; Cytidine triphosphate; Dihydroxyacetone phosphate; Glycerol 3-phosphate; Hydrogen Ion; LysoPA(22:5(4Z,7Z,10Z,13Z,16Z)/0:0); NAD; NADH; Osbondoyl-CoA; PA(22:5(4Z,7Z,10Z,13Z,16Z)/16:0); PG(16:0/16:0); PGP(22:5(4Z,7Z,10Z,13Z,16Z)/16:0); Phosphate; Pyrophosphate; Water

References
PMID 3027100, PMID 3755721, PMID 3015943, PMID 1721057, PMID 16682971, PMID 16141072